# Cardiolipin Biosynthesis CL(i-13:0/a-21:0/i-24:0/i-21:0)[rac] (SMP0370813)

Organism: Homo sapiens
Category: Metabolite Pathway / Metabolic

## Description
Cardiolipin (CL) is an important component of the inner mitochondrial membrane where it constitutes about 20% of the total lipid composition. It is essential for the optimal function of numerous enzymes that are involved in mitochondrial energy metabolism (Wikipedia). Cardiolipin biosynthesis occurs mainly in the mitochondria, but there also exists an alternative synthesis route for CDP-diacylglycerol that takes place in the endoplasmic reticulum. This second route may supplement this pathway. All membrane-localized enzymes are coloured dark green in the image. First, dihydroxyacetone phosphate (or glycerone phosphate) from glycolysis is used by the cytosolic enzyme glycerol-3-phosphate dehydrogenase [NAD(+)] to synthesize sn-glycerol 3-phosphate. Second, the mitochondrial outer membrane enzyme glycerol-3-phosphate acyltransferase esterifies an acyl-group to the sn-1 position of sn-glycerol 3-phosphate to form 1-acyl-sn-glycerol 3-phosphate (lysophosphatidic acid or LPA). Third, the enzyme 1-acyl-sn-glycerol-3-phosphate acyltransferase converts LPA into phosphatidic acid (PA or 1,2-diacyl-sn-glycerol 3-phosphate) by esterifying an acyl-group to the sn-2 position of the glycerol backbone. PA is then transferred to the inner mitochondrial membrane to continue cardiolipin synthesis. Fourth, magnesium-dependent phosphatidate cytidylyltransferase catalyzes the conversion of PA into CDP-diacylglycerol. Fifth, CDP-diacylglycerol--glycerol-3-phosphate 3-phosphatidyltransferase synthesizes phosphatidylglycerophosphate (PGP). Sixth, phosphatidylglycerophosphatase and protein-tyrosine phosphatase dephosphorylates PGP to form phosphatidylglycerol (PG). Last, cardiolipin synthase catalyzes the synthesis of cardiolipin by transferring a phosphatidyl group from a second CDP-diacylglycerol to PG. It requires a divalent metal cation cofactor.

## Proteins
Glycerol-3-phosphate dehydrogenase [NAD(+)], cytoplasmic (GPD1, P21695); 1-Acyl-sn-glycerol-3-phosphate acyltransferase epsilon (AGPAT5, Q9NUQ2); Phosphatidate cytidylyltransferase 2 (CDS2, O95674); CDP-diacylglycerol--glycerol-3-phosphate 3-phosphatidyltransferase, mitochondrial (PGS1, Q32NB8); Phosphatidylglycerophosphatase and protein-tyrosine phosphatase 1 (PTPMT1, Q8WUK0); Cardiolipin synthase (CRLS1, Q9UJA2); Glycerol-3-phosphate acyltransferase

## Genes in the diagram
GPAM

## Metabolites
Anteisoheneicosanoyl-CoA; CDP-DG(i-13:0/a-21:0); CDP-DG(i-24:0/i-21:0); Coenzyme A; Cytidine monophosphate; Cytidine triphosphate; Dihydroxyacetone phosphate; Glycerol 3-phosphate; Hydrogen Ion; Isotridecanoyl-CoA; LysoPA(i-13:0/0:0); NAD; NADH; PA(i-13:0/a-21:0); PG(16:0/16:0); PGP(i-13:0/a-21:0); Phosphate; Pyrophosphate; Water

## Reactions among these elements
1. Dihydroxyacetone phosphate + NADH => Glycerol 3-phosphate + NAD; catalyst: Glycerol-3-phosphate dehydrogenase [NAD(+)], cytoplasmic (GPD1)
2. Isotridecanoyl-CoA + Glycerol 3-phosphate => Coenzyme A + LysoPA(i-13:0/0:0); catalyst: Glycerol-3-phosphate acyltransferase (GPAM)
3. LysoPA(i-13:0/0:0) + Anteisoheneicosanoyl-CoA => PA(i-13:0/a-21:0) + Coenzyme A; catalyst: 1-Acyl-sn-glycerol-3-phosphate acyltransferase epsilon (AGPAT5)
4. Cytidine triphosphate + PA(i-13:0/a-21:0) => Pyrophosphate + CDP-DG(i-13:0/a-21:0); catalyst: Phosphatidate cytidylyltransferase 2 (CDS2)
5. CDP-DG(i-13:0/a-21:0) + Glycerol 3-phosphate => PGP(i-13:0/a-21:0) + Cytidine monophosphate; catalyst: CDP-diacylglycerol--glycerol-3-phosphate 3-phosphatidyltransferase, mitochondrial (PGS1)

## References
PMID 16678169, PMID 21173190, PMID 22409430, PMID 18238778, PMID 24549054, PMID 7772607, PMID 14702039, PMID 17974005